A KEGG organism pathway
Organism: Burkholderia thailandensis 2003015869 (Prokaryotes > Bacteria > Betaproteobacteria > Burkholderia)
The steps and any description are KEGG's general ones. This genome's genes are matched to them by orthology.

Reaction sequence 1:
1) Betaine => N,N-Dimethylglycine. Betaine + NADH + H+ + Oxygen <=> N,N-Dimethylglycine + NAD+ + Formaldehyde + H2O (R13016, EC 1.14.13.251). Catalysed by glycine betaine monooxygenase A: DR62_4319; glycine betaine monooxygenase B: DR62_4318.
2) N,N-Dimethylglycine => Sarcosine. N,N-Dimethylglycine + 2 Oxidized ferredoxin + H2O <=> Sarcosine + Formaldehyde + 2 Reduced ferredoxin + 2 H+ (R13028, EC 1.5.7.3). Catalysed by N,N-dimethylglycine/sarcosine dehydrogenase: DR62_4323; N,N-dimethylglycine/sarcosine dehydrogenase ferredoxin subunit: DR62_4322; N,N-dimethylglycine/sarcosine catabolism electron transfer flavoprotein subunit alpha: DR62_4321; N,N-dimethylglycine/sarcosine catabolism electron transfer flavoprotein subunit beta: DR62_4320.
3) Sarcosine => Glycine. Sarcosine + H2O + Oxygen <=> Glycine + Formaldehyde + Hydrogen peroxide (R00610, EC 1.5.3.1). Catalysed by sarcosine oxidase, subunit alpha: DR62_3911; sarcosine oxidase, subunit beta: DR62_3913; sarcosine oxidase, subunit delta: DR62_3912; sarcosine oxidase, subunit gamma: DR62_3910. Alternatively: Sarcosine + Tetrahydrofolate + Oxygen <=> Glycine + 5,10-Methylenetetrahydrofolate + Hydrogen peroxide (R12967, EC 1.5.3.24). Catalysed by sarcosine oxidase, subunit alpha: DR62_3911; sarcosine oxidase, subunit beta: DR62_3913; sarcosine oxidase, subunit delta: DR62_3912; sarcosine oxidase, subunit gamma: DR62_3910. Alternatively: Sarcosine + 2 Oxidized ferredoxin + H2O <=> Glycine + Formaldehyde + 2 Reduced ferredoxin + 2 H+ (R13029, EC 1.5.7.3). Catalysed by N,N-dimethylglycine/sarcosine dehydrogenase: DR62_4323; N,N-dimethylglycine/sarcosine dehydrogenase ferredoxin subunit: DR62_4322; N,N-dimethylglycine/sarcosine catabolism electron transfer flavoprotein subunit alpha: DR62_4321; N,N-dimethylglycine/sarcosine catabolism electron transfer flavoprotein subunit beta: DR62_4320.
4) Glycine <=> L-Serine. 5,10-Methylenetetrahydrofolate + Glycine + H2O <=> Tetrahydrofolate + L-Serine (R00945, EC 2.1.2.1). Catalysed by glycine hydroxymethyltransferase: glyA (DR62_4326), glyA (DR62_483).
5) L-Serine => Pyruvate. L-Serine <=> Pyruvate + Ammonia (R00220, EC 4.3.1.17, 4.3.1.19). Catalysed by L-serine dehydratase: DR62_1120, DR62_3914; threonine dehydratase: DR62_1749, DR62_3145, DR62_3827.

Reaction sequence 2:
1) L-Aspartate => 4-Phospho-L-aspartate. ATP + L-Aspartate <=> ADP + 4-Phospho-L-aspartate (R00480, EC 2.7.2.4). Catalysed by aspartate kinase: DR62_3284.
2) 4-Phospho-L-aspartate => L-Aspartate 4-semialdehyde. L-Aspartate 4-semialdehyde + Orthophosphate + NADP+ <=> 4-Phospho-L-aspartate + NADPH + H+ (R02291, EC 1.2.1.11). Catalysed by aspartate-semialdehyde dehydrogenase: DR62_5631.
3) L-Aspartate 4-semialdehyde <=> L-Homoserine. L-Homoserine + NAD+ <=> L-Aspartate 4-semialdehyde + NADH + H+ (R01773, EC 1.1.1.3). Catalysed by homoserine dehydrogenase: DR62_3038. Alternatively: L-Homoserine + NADP+ <=> L-Aspartate 4-semialdehyde + NADPH + H+ (R01775, EC 1.1.1.3). Catalysed by homoserine dehydrogenase: DR62_3038.
4) L-Homoserine => O-Phospho-L-homoserine. ATP + L-Homoserine <=> ADP + O-Phospho-L-homoserine (R01771, EC 2.7.1.39). Catalysed by homoserine kinase type II: DR62_5519.
5) O-Phospho-L-homoserine => L-Threonine. O-Phospho-L-homoserine + H2O <=> L-Threonine + Orthophosphate (R01466, EC 4.2.3.1). Catalysed by threonine synthase: DR62_3037.

Reaction sequence 3:
1) 3-Phospho-D-glycerate <=> 3-Phosphonooxypyruvate. 3-Phospho-D-glycerate + NAD+ <=> 3-Phosphonooxypyruvate + NADH + H+ (R01513, EC 1.1.1.95). Catalysed by D-3-phosphoglycerate dehydrogenase / 2-oxoglutarate reductase: DR62_1316, DR62_2360, DR62_3923.
2) 3-Phosphonooxypyruvate <=> O-Phospho-L-serine. O-Phospho-L-serine + 2-Oxoglutarate <=> 3-Phosphonooxypyruvate + L-Glutamate (R04173, EC 2.6.1.52). Catalysed by phosphoserine aminotransferase: DR62_217, DR62_3263.
3) O-Phospho-L-serine => L-Serine. O-Phospho-L-serine + H2O <=> L-Serine + Orthophosphate (R00582, EC 3.1.3.3). Catalysed by phosphoserine phosphatase: DR62_2972, DR62_5060.

Reaction sequence 4:
1) Choline => Betaine aldehyde. Choline + Acceptor <=> Betaine aldehyde + Reduced acceptor (R01025, EC 1.1.99.1). Catalysed by choline dehydrogenase: DR62_3897.
2) Betaine aldehyde => Betaine. Betaine aldehyde + NAD+ + H2O <=> Betaine + NADH + 2 H+ (R02565, EC 1.2.1.8). Catalysed by betaine-aldehyde dehydrogenase: DR62_3896, DR62_4684. Alternatively: Betaine aldehyde + NADP+ + H2O <=> Betaine + NADPH + 2 H+ (R02566, EC 1.2.1.8). Catalysed by betaine-aldehyde dehydrogenase: DR62_3896, DR62_4684.

Reaction sequence 5:
1) Glycine + Lipoylprotein <=> [Protein]-S8-aminomethyldihydrolipoyllysine + CO2 (R03425, EC 1.4.4.2). Catalysed by glycine cleavage system P protein (glycine dehydrogenase): DR62_1118.
2) [Protein]-S8-aminomethyldihydrolipoyllysine + Tetrahydrofolate <=> Dihydrolipoylprotein + 5,10-Methylenetetrahydrofolate + Ammonia (R04125, EC 2.1.2.10). Catalysed by glycine cleavage system T protein (aminomethyltransferase): DR62_1116.
3) Dihydrolipoylprotein => Lipoylprotein. Dihydrolipoylprotein + NAD+ <=> Lipoylprotein + NADH + H+ (R03815, EC 1.8.1.4). Catalysed by dihydrolipoyl dehydrogenase: DR62_2686, DR62_3343, DR62_4818.
4) From the substrate of step 2: Glycine + Tetrahydrofolate => Ammonia + 5,10-Methylenetetrahydrofolate. Glycine + Tetrahydrofolate + NAD+ <=> 5,10-Methylenetetrahydrofolate + Ammonia + CO2 + NADH + H+ (R01221, EC 1.4.1.27). Catalysed by glycine cleavage system P protein (glycine dehydrogenase): DR62_1118; dihydrolipoyl dehydrogenase: DR62_2686, DR62_3343, DR62_4818; glycine cleavage system T protein (aminomethyltransferase): DR62_1116; glycine cleavage system H protein: DR62_1117.

Further reactions:
  L-Threonine <=> Glycine. L-Threonine <=> Glycine + Acetaldehyde (R00751, EC 4.1.2.48). Catalysed by threonine aldolase: DR62_4664.
  Glycine <=> L-2-Amino-3-oxobutanoic acid. Acetyl-CoA + Glycine <=> CoA + L-2-Amino-3-oxobutanoic acid (R00371, EC 2.3.1.29). Catalysed by glycine C-acetyltransferase: DR62_4891.
  Glycine <=> L-Allothreonine. L-Allothreonine <=> Glycine + Acetaldehyde (R06171, EC 4.1.2.48). Catalysed by threonine aldolase: DR62_4664.
  L-Allothreonine => L-2-Amino-3-oxobutanoic acid. L-Allothreonine + NADP+ <=> L-2-Amino-3-oxobutanoic acid + NADPH + H+ (R10851, EC 1.1.1.381). Catalysed by 3-hydroxy acid dehydrogenase / malonic semialdehyde reductase: DR62_484.
  L-Threonine => 2-Oxobutanoate. L-Threonine <=> 2-Oxobutanoate + Ammonia (R00996, EC 4.3.1.19). Catalysed by threonine dehydratase: DR62_1749, DR62_3145, DR62_3827.
  L-Threonine => L-2-Amino-3-oxobutanoic acid. L-Threonine + NAD+ <=> L-2-Amino-3-oxobutanoic acid + NADH + H+ (R01465, EC 1.1.1.103). Catalysed by threonine 3-dehydrogenase: tdh (DR62_4892).
  L-Serine <=> D-Serine (R00589, EC 5.1.1.10). Catalysed by amino-acid racemase: DR62_3816.
  D-Serine <=> Pyruvate. D-Serine <=> Pyruvate + Ammonia (R00221, EC 4.3.1.18). Catalysed by D-serine dehydratase: DR62_5165.
  L-Serine => Phosphatidylserine. CDP-diacylglycerol + L-Serine <=> CMP + Phosphatidylserine (R01800, EC 2.7.8.8). Catalysed by CDP-diacylglycerol---serine O-phosphatidyltransferase: DR62_2302.
  L-Serine => L-Tryptophan. L-Serine + Indoleglycerol phosphate <=> L-Tryptophan + D-Glyceraldehyde 3-phosphate + H2O (R02722, EC 4.2.1.20). Catalysed by tryptophan synthase alpha chain: DR62_5637; tryptophan synthase beta chain: DR62_5635.
  D-Glycerate <=> Hydroxypyruvate. D-Glycerate + NAD+ <=> Hydroxypyruvate + NADH + H+ (R01388, EC 1.1.1.81). Catalysed by glyoxylate/hydroxypyruvate/2-ketogluconate reductase: DR62_152, DR62_2938; glyoxylate/hydroxypyruvate reductase: DR62_1508.
  D-Glycerate <=> Hydroxypyruvate. D-Glycerate + NADP+ <=> Hydroxypyruvate + NADPH + H+ (R01392, EC 1.1.1.79, 1.1.1.81). Catalysed by glyoxylate/hydroxypyruvate/2-ketogluconate reductase: DR62_152, DR62_2938; glyoxylate/hydroxypyruvate reductase: DR62_1508.
  D-Glycerate => 2-Phospho-D-glycerate. D-Glycerate + ATP <=> 2-Phospho-D-glycerate + ADP (R08572, EC 2.7.1.165). Catalysed by glycerate 2-kinase: DR62_3115, DR62_5117.
  2-Phospho-D-glycerate <=> 3-Phospho-D-glycerate (R01518, EC 5.4.2.11). Catalysed by 2,3-bisphosphoglycerate-dependent phosphoglycerate mutase: gpmA (DR62_1610); 2,3-bisphosphoglycerate-dependent phosphoglycerate mutase: DR62_622.

Name of this pathway: Glycine, serine and threonine metabolism - Burkholderia thailandensis 2003015869
KEGG pathway btha00260
Class: Metabolism > Amino acid metabolism

Modules complete in this genome:
  Serine biosynthesis, glycerate-3P => serine (M00020)
  Threonine biosynthesis, aspartate => homoserine => threonine (M00018)
  Betaine biosynthesis, choline => betaine (M00555)
  Glycine cleavage system (M00621)
  Betaine degradation, bacteria, betaine => pyruvate (M00975)
